Pathway: Microbial metabolism in diverse environments - Ralstonia solanacearum CMR15 (part 1 of 3)
KEGG pathway rsm01120
Organism: Ralstonia solanacearum CMR15 (Prokaryotes > Bacteria > Betaproteobacteria > Ralstonia)
Derived from the reference map by orthology, which does not show that the pathway is active here.
Class: Pathway map

## Methylcitrate cycle (module M00982, complete in this genome)
Step 1: Oxaloacetate + Propanoyl-CoA <=> 2-Methylcitrate. 2-Methylcitrate + CoA <=> Propanoyl-CoA + Oxaloacetate + H2O (R00931, EC 2.3.3.5). Catalysed by 2-methylcitrate synthase: prpC (CMR15_mp10090).
Step 2: 2-Methylcitrate <=> 2-Methyl-trans-aconitate. 2-Methylcitrate <=> 2-Methyl-trans-aconitate + H2O (R11263, EC 4.2.1.117). Catalysed by 2-methylcitrate dehydratase (2-methyl-trans-aconitate forming): acnA1 (CMR15_mp10089).
Step 3: 2-Methyl-trans-aconitate <=> (Z)-But-2-ene-1,2,3-tricarboxylate (R11264, EC 5.3.3.-). Catalysed by 2-methylaconitate isomerase: prpF (CMR15_mp10088).
  Alternative to steps 2-3: 2-Methylcitrate <=> (Z)-But-2-ene-1,2,3-tricarboxylate. 2-Methylcitrate <=> (Z)-But-2-ene-1,2,3-tricarboxylate + H2O (R04424, EC 4.2.1.79). Catalysed by 2-methylcitrate dehydratase: prpD (CMR15_11372).
Step 4: (Z)-But-2-ene-1,2,3-tricarboxylate <=> (2S,3R)-3-Hydroxybutane-1,2,3-tricarboxylate. (2S,3R)-3-Hydroxybutane-1,2,3-tricarboxylate <=> (Z)-But-2-ene-1,2,3-tricarboxylate + H2O (R04425, EC 4.2.1.99). Catalysed by aconitate hydratase 2 / 2-methylisocitrate dehydratase: acnB (CMR15_mp10303); aconitate hydratase A / 2-methylisocitrate dehydratase: acnA (CMR15_11371), acnA (CMR15_mp10301).
Step 5: (2S,3R)-3-Hydroxybutane-1,2,3-tricarboxylate <=> Succinate. (2S,3R)-3-Hydroxybutane-1,2,3-tricarboxylate <=> Pyruvate + Succinate (R00409, EC 4.1.3.30). Catalysed by isocitrate/methylisocitrate lyase: aceA (CMR15_20569); methylisocitrate lyase: prpB (CMR15_11374), prpB (CMR15_mp10091).
Step 6: Succinate <=> Fumarate. Quinone + Succinate <=> Hydroquinone + Fumarate (R02164, EC 1.3.5.1). Catalysed by succinate dehydrogenase flavoprotein subunit: sdhA (CMR15_11380); succinate dehydrogenase iron-sulfur subunit: sdhB (CMR15_11381); succinate dehydrogenase cytochrome b subunit: sdhC (CMR15_11378); succinate dehydrogenase membrane anchor subunit: sdhD (CMR15_11379).
Step 7: Fumarate <=> (S)-Malate. (S)-Malate <=> Fumarate + H2O (R01082, EC 4.2.1.2). Catalysed by fumarate hydratase, class I: fumA (CMR15_11421); fumarate hydratase, class II: fumC (CMR15_mp20382).
Step 8: (S)-Malate <=> Oxaloacetate. (S)-Malate + NAD+ <=> Oxaloacetate + NADH + H+ (R00342, EC 1.1.1.37). Catalysed by malate dehydrogenase: mdh (CMR15_11376). Alternatively: (S)-Malate + Quinone <=> Oxaloacetate + Hydroquinone (R00361, EC 1.1.5.4). Catalysed by malate dehydrogenase (quinone): mqo (CMR15_mp10782).

## Pentose phosphate pathway, non-oxidative phase, fructose-6P => ribose-5P (module M00007, complete in this genome)
Step 1: D-Fructose 6-phosphate + D-Glyceraldehyde 3-phosphate <=> D-Erythrose 4-phosphate + D-Xylulose 5-phosphate (R01067, EC 2.2.1.1). Catalysed by transketolase: tktA (CMR15_10663).
Step 2: D-Erythrose 4-phosphate + D-Fructose 6-phosphate <=> Sedoheptulose 7-phosphate + D-Glyceraldehyde 3-phosphate. Sedoheptulose 7-phosphate + D-Glyceraldehyde 3-phosphate <=> D-Erythrose 4-phosphate + D-Fructose 6-phosphate (R08575, EC 2.2.1.2). Catalysed by transaldolase: tal (CMR15_20436).
Step 3: Sedoheptulose 7-phosphate + D-Glyceraldehyde 3-phosphate <=> D-Ribose 5-phosphate + D-Xylulose 5-phosphate (R01641, EC 2.2.1.1). Catalysed by transketolase: tktA.
Step 4: D-Xylulose 5-phosphate <=> D-Ribulose 5-phosphate. D-Ribulose 5-phosphate <=> D-Xylulose 5-phosphate (R01529, EC 5.1.3.1). Catalysed by ribulose-phosphate 3-epimerase: rpe (CMR15_10535).
Step 5: D-Ribulose 5-phosphate <=> D-Ribose 5-phosphate. D-Ribose 5-phosphate <=> D-Ribulose 5-phosphate (R01056, EC 5.3.1.6). Catalysed by ribose 5-phosphate isomerase A: rpiA (CMR15_20437).

## Entner-Doudoroff pathway, glucose-6P => glyceraldehyde-3P + pyruvate (module M00008, complete in this genome)
Step 1: beta-D-Glucose 6-phosphate <=> D-Glucono-1,5-lactone 6-phosphate. beta-D-Glucose 6-phosphate + NADP+ <=> D-Glucono-1,5-lactone 6-phosphate + NADPH + H+ (R02736, EC 1.1.1.363, 1.1.1.49). Catalysed by glucose-6-phosphate 1-dehydrogenase: zwf (CMR15_mp30206).
Step 2: D-Glucono-1,5-lactone 6-phosphate <=> 6-Phospho-D-gluconate. D-Glucono-1,5-lactone 6-phosphate + H2O <=> 6-Phospho-D-gluconate (R02035, EC 3.1.1.31). Catalysed by 6-phosphogluconolactonase: pgl (CMR15_mp30205); 6-phosphogluconolactonase: CMR15_30853.
Step 3: 6-Phospho-D-gluconate <=> 2-Dehydro-3-deoxy-6-phospho-D-gluconate. 6-Phospho-D-gluconate <=> 2-Dehydro-3-deoxy-6-phospho-D-gluconate + H2O (R02036, EC 4.2.1.12). Catalysed by phosphogluconate dehydratase: edd (CMR15_mp30207).
Step 4: 2-Dehydro-3-deoxy-6-phospho-D-gluconate <=> D-Glyceraldehyde 3-phosphate + Pyruvate (R05605, EC 4.1.2.14). Catalysed by 2-dehydro-3-deoxyphosphogluconate aldolase / (4S)-4-hydroxy-2-oxoglutarate aldolase: CMR15_mp20293.

## Dissimilatory nitrate reduction, nitrate => ammonia (module M00530, complete in this genome)
Step 1: Nitrate <=> Nitrite. Nitrite + Acceptor + H2O <=> Nitrate + Reduced acceptor (R00798, EC 1.7.99.-). Catalysed by nitrate reductase / nitrite oxidoreductase, alpha subunit: narG (CMR15_mp20057); nitrate reductase / nitrite oxidoreductase, beta subunit: narH (CMR15_mp20058); assimilatory nitrate reductase catalytic subunit: napA (CMR15_mp20322); nitrate reductase gamma subunit: narI (CMR15_mp20060). Alternatively: Nitrate + Hydroquinone <=> Nitrite + Quinone + H2O (R09497, EC 1.7.5.1). Catalysed by nitrate reductase / nitrite oxidoreductase, alpha subunit: narG; nitrate reductase / nitrite oxidoreductase, beta subunit: narH; nitrate reductase gamma subunit: narI.
Step 2: Nitrite <=> Ammonia. Ammonia + 3 NAD+ + 2 H2O <=> Nitrite + 3 NADH + 3 H+ (R00787, EC 1.7.1.15, 1.7.1.4). Catalysed by nitrite reductase (NADH) large subunit: nirB (CMR15_mp20325); nitrite reductase (NADH) small subunit: nirD (CMR15_mp20324); nitrite reductase [NAD(P)H] large subunit: CMR15_mp20323.

## Salicylate degradation, salicylate => gentisate (module M00638, complete in this genome)
Step 1: Salicylate <=> 2,5-Dihydroxybenzoate. Salicylate + NADH + Oxygen + H+ <=> 2,5-Dihydroxybenzoate + NAD+ + H2O (R07709, EC 1.14.13.172). Catalysed by naphthalene 1,2-dioxygenase ferredoxin component: doxA (CMR15_20207); naphthalene 1,2-dioxygenase ferredoxin reductase component: ndoR (CMR15_20210); salicylate 5-hydroxylase large subunit: CMR15_20209; salicylate 5-hydroxylase small subunit: CMR15_20208. Alternatively: Salicylate + NADPH + Oxygen + H+ <=> 2,5-Dihydroxybenzoate + NADP+ + H2O (R07710, EC 1.14.13.172). Catalysed by naphthalene 1,2-dioxygenase ferredoxin component: doxA; naphthalene 1,2-dioxygenase ferredoxin reductase component: ndoR; salicylate 5-hydroxylase large subunit: CMR15_20209; salicylate 5-hydroxylase small subunit: CMR15_20208.

## Reductive pentose phosphate cycle (Calvin cycle) (module M00165, partly present)
Step 1: CO2 + D-Ribulose 1,5-bisphosphate <=> 3-Phospho-D-glycerate. Reaction R00024. No gene is listed for this step.
Step 2: 3-Phospho-D-glycerate <=> 3-Phospho-D-glyceroyl phosphate. ATP + 3-Phospho-D-glycerate <=> ADP + 3-Phospho-D-glyceroyl phosphate (R01512, EC 2.7.2.3). Catalysed by phosphoglycerate kinase: pgk (CMR15_30324).
Step 3: 3-Phospho-D-glyceroyl phosphate <=> D-Glyceraldehyde 3-phosphate. D-Glyceraldehyde 3-phosphate + Orthophosphate + NAD+ <=> 3-Phospho-D-glyceroyl phosphate + NADH + H+ (R01061, EC 1.2.1.12). Catalysed by glyceraldehyde 3-phosphate dehydrogenase (phosphorylating): gapA (CMR15_10664).
Step 4: D-Glyceraldehyde 3-phosphate <=> Glycerone phosphate (R01015, EC 5.3.1.1). Catalysed by triosephosphate isomerase (TIM): tpiA (CMR15_11312).
Step 5: D-Glyceraldehyde 3-phosphate + Glycerone phosphate <=> D-Fructose 1,6-bisphosphate. D-Fructose 1,6-bisphosphate <=> Glycerone phosphate + D-Glyceraldehyde 3-phosphate (R01068, EC 4.1.2.13). Catalysed by fructose-bisphosphate aldolase, class II: fbaA (CMR15_30322).
Step 6: D-Fructose 1,6-bisphosphate <=> D-Fructose 6-phosphate. D-Fructose 1,6-bisphosphate + H2O <=> D-Fructose 6-phosphate + Orthophosphate (R00762, EC 3.1.3.11). Catalysed by fructose-1,6-bisphosphatase I: fbp (CMR15_11238).
Step 7: D-Fructose 6-phosphate + D-Glyceraldehyde 3-phosphate <=> D-Erythrose 4-phosphate + D-Xylulose 5-phosphate. Reaction R01067 (tktA), as in step 1 of module M00007.
Step 8: D-Erythrose 4-phosphate + Glycerone phosphate <=> Sedoheptulose 1,7-bisphosphate. Sedoheptulose 1,7-bisphosphate <=> Glycerone phosphate + D-Erythrose 4-phosphate (R01829, EC 4.1.2.13). Catalysed by fructose-bisphosphate aldolase, class II: fbaA.
Step 9: From the product of step 7: D-Erythrose 4-phosphate + D-Fructose 6-phosphate <=> Sedoheptulose 7-phosphate + D-Glyceraldehyde 3-phosphate. Reaction R08575 (tal), as in step 2 of module M00007.
Step 10: From the product of step 8: Sedoheptulose 1,7-bisphosphate <=> Sedoheptulose 7-phosphate. Reaction R01845. No gene is listed for this step.
Step 11: Sedoheptulose 7-phosphate + D-Glyceraldehyde 3-phosphate <=> D-Ribose 5-phosphate + D-Xylulose 5-phosphate. Reaction R01641 (tktA), as in step 3 of module M00007.
Step 12: D-Ribose 5-phosphate <=> D-Ribulose 5-phosphate. Reaction R01056 (rpiA), as in step 5 of module M00007.
Step 13: From the product of step 11: D-Xylulose 5-phosphate <=> D-Ribulose 5-phosphate. Reaction R01529 (rpe), as in step 4 of module M00007.
Step 14: D-Ribulose 5-phosphate <=> D-Ribulose 1,5-bisphosphate. Reaction R01523. No gene is listed for this step.

## Pentose phosphate pathway (Pentose phosphate cycle) (module M00004, partly present)
Step 1: beta-D-Glucose 6-phosphate <=> D-Glucono-1,5-lactone 6-phosphate. Reaction R02736 (zwf), as in step 1 of module M00008. Alternatively: beta-D-Glucose 6-phosphate + NAD+ <=> D-Glucono-1,5-lactone 6-phosphate + NADH + H+ (R10907, EC 1.1.1.363). Catalysed by glucose-6-phosphate 1-dehydrogenase: zwf.
Step 2: D-Glucono-1,5-lactone 6-phosphate <=> 6-Phospho-D-gluconate. Reaction R02035 (pgl, CMR15_30853), as in step 2 of module M00008.
Step 3: 6-Phospho-D-gluconate <=> D-Ribulose 5-phosphate. Reaction R01528 or R10221. No gene is listed for this step.
Step 4: D-Ribulose 5-phosphate <=> D-Xylulose 5-phosphate. Reaction R01529 (rpe), as in step 4 of module M00007.
Step 5: From the product of step 3: D-Ribulose 5-phosphate <=> D-Ribose 5-phosphate. Reaction R01056 (rpiA), as in step 5 of module M00007.
Step 6: D-Ribose 5-phosphate + D-Xylulose 5-phosphate <=> Sedoheptulose 7-phosphate + D-Glyceraldehyde 3-phosphate. Reaction R01641 (tktA), as in step 3 of module M00007.
Step 7: Sedoheptulose 7-phosphate + D-Glyceraldehyde 3-phosphate <=> D-Erythrose 4-phosphate + D-Fructose 6-phosphate. Reaction R08575 (tal), as in step 2 of module M00007.
Step 8: D-Erythrose 4-phosphate + D-Xylulose 5-phosphate <=> D-Fructose 6-phosphate + D-Glyceraldehyde 3-phosphate. Reaction R01067 (tktA), as in step 1 of module M00007.
Step 9: D-Fructose 6-phosphate <=> alpha-D-Glucose 6-phosphate. alpha-D-Glucose 6-phosphate <=> D-Fructose 6-phosphate (R13199, EC 5.3.1.9). Catalysed by glucose-6-phosphate isomerase: pgi (CMR15_11732).
Step 10: alpha-D-Glucose 6-phosphate <=> beta-D-Glucose 6-phosphate (R02739, EC 5.3.1.9). Catalysed by glucose-6-phosphate isomerase: pgi.

## Reductive citrate cycle (Arnon-Buchanan cycle) (module M00173, partly present)
Step 1: Acetyl-CoA <=> Pyruvate. Reaction R01196 or R10866. No gene is listed for this step.
Step 2: Pyruvate <=> Phosphoenolpyruvate. ATP + Pyruvate + H2O <=> AMP + Phosphoenolpyruvate + Orthophosphate (R00199, EC 2.7.9.2). Catalysed by pyruvate, water dikinase: ppsA (CMR15_20633).
Step 3: Phosphoenolpyruvate <=> Oxaloacetate. Orthophosphate + Oxaloacetate <=> H2O + Phosphoenolpyruvate + CO2 (R00345, EC 4.1.1.31). Catalysed by phosphoenolpyruvate carboxylase: ppc (CMR15_11019).
Step 4: Oxaloacetate <=> (S)-Malate. Reaction R00342 (mdh), as in step 8 of module M00982.
Step 5: (S)-Malate <=> Fumarate. Reaction R01082 (fumA, fumC), as in step 7 of module M00982.
Step 6: Fumarate <=> Succinate. Reaction R02164 (sdhA, sdhB, sdhC, sdhD), as in step 6 of module M00982.
Step 7: Succinate <=> Succinyl-CoA. ATP + Succinate + CoA <=> ADP + Orthophosphate + Succinyl-CoA (R00405, EC 6.2.1.5). Catalysed by succinyl-CoA synthetase alpha subunit: sucD (CMR15_30345); succinyl-CoA synthetase beta subunit: sucC (CMR15_30346).
Step 8: Succinyl-CoA <=> 2-Oxoglutarate. Reaction R01197. No gene is listed for this step.
Step 9: 2-Oxoglutarate <=> Isocitrate. Isocitrate + NADP+ <=> 2-Oxoglutarate + CO2 + NADPH + H+ (R00267, EC 1.1.1.42). Catalysed by isocitrate dehydrogenase: icd (CMR15_10890).
Step 10: Isocitrate <=> cis-Aconitate. Isocitrate <=> cis-Aconitate + H2O (R01900, EC 4.2.1.3). Catalysed by aconitate hydratase 2 / 2-methylisocitrate dehydratase: acnB; aconitate hydratase A / 2-methylisocitrate dehydratase: acnA.
Step 11: cis-Aconitate <=> Citrate. Citrate <=> cis-Aconitate + H2O (R01325, EC 4.2.1.3). Catalysed by aconitate hydratase 2 / 2-methylisocitrate dehydratase: acnB; aconitate hydratase A / 2-methylisocitrate dehydratase: acnA.
Step 12: Citrate <=> (3S)-Citryl-CoA. Reaction R01322. No gene is listed for this step.
Step 13: (3S)-Citryl-CoA <=> Oxaloacetate + Acetyl-CoA. Reaction R00354. No gene is listed for this step.

## Catechol meta-cleavage, catechol => acetyl-CoA / 4-methylcatechol => propanoyl-CoA (module M00569, partly present)
Step 1: Catechol <=> 2-Hydroxymuconate semialdehyde. Reaction R00816. No gene is listed for this step.
Step 2: 2-Hydroxymuconate semialdehyde <=> 2-Hydroxymuconate. 2-Hydroxymuconate semialdehyde + NAD+ + H2O <=> 2-Hydroxymuconate + NADH + H+ (R02762, EC 1.2.1.85). Catalysed by aminomuconate-semialdehyde/2-hydroxymuconate-6-semialdehyde dehydrogenase: CMR15_mp10874.
Step 3: 2-Hydroxymuconate <=> gamma-Oxalocrotonate (R03966, EC 5.3.2.6). Catalysed by 4-oxalocrotonate tautomerase: CMR15_30088, CMR15_mp10877, CMR15_mp30291.
Step 4: gamma-Oxalocrotonate <=> 2-Hydroxy-2,4-pentadienoate. gamma-Oxalocrotonate <=> 2-Hydroxy-2,4-pentadienoate + CO2 (R02602, EC 4.1.1.77). Catalysed by 2-oxo-3-hexenedioate decarboxylase: CMR15_mp10876.
Step 5: 2-Hydroxy-2,4-pentadienoate <=> 4-Hydroxy-2-oxopentanoate. 2-Hydroxy-2,4-pentadienoate + H2O <=> 4-Hydroxy-2-oxopentanoate (R02601, EC 4.2.1.80). Catalysed by 2-keto-4-pentenoate hydratase: mhpD (CMR15_mp10875).
Step 6: 4-Hydroxy-2-oxopentanoate <=> Pyruvate + Acetaldehyde. Acetaldehyde + Pyruvate <=> 4-Hydroxy-2-oxopentanoate (R00750, EC 4.1.3.39). Catalysed by 4-hydroxy 2-oxovalerate aldolase: mhpE (CMR15_mp10879).
Step 7: Acetaldehyde <=> Acetyl-CoA. Acetaldehyde + CoA + NAD+ <=> Acetyl-CoA + NADH + H+ (R00228, EC 1.2.1.10). Catalysed by acetaldehyde dehydrogenase: mhpF (CMR15_mp10878).
Step 8: New starting compound: 4-Methylcatechol <=> 2-Hydroxy-5-methyl-cis,cis-muconic semialdehyde. Reaction R05295. No gene is listed for this step.
Step 9: 2-Hydroxy-5-methyl-cis,cis-muconic semialdehyde <=> 2-Hydroxy-5-methyl-cis,cis-muconate. 2-Hydroxy-5-methyl-cis,cis-muconic semialdehyde + NAD+ + H2O <=> 2-Hydroxy-5-methyl-cis,cis-muconate + NADH + H+ (R05353, EC 1.2.1.85). Catalysed by aminomuconate-semialdehyde/2-hydroxymuconate-6-semialdehyde dehydrogenase: CMR15_mp10874.
Step 10: 2-Hydroxy-5-methyl-cis,cis-muconate <=> 2-Oxo-5-methyl-cis-muconate (R05389, EC 5.3.2.6). Catalysed by 4-oxalocrotonate tautomerase: CMR15_30088, CMR15_mp10877, CMR15_mp30291.
Step 11: 2-Oxo-5-methyl-cis-muconate <=> 2-Hydroxy-cis-hex-2,4-dienoate. 2-Oxo-5-methyl-cis-muconate <=> 2-Hydroxy-cis-hex-2,4-dienoate + CO2 (R05374, EC 4.1.1.77). Catalysed by 2-oxo-3-hexenedioate decarboxylase: CMR15_mp10876.
Step 12: 2-Hydroxy-cis-hex-2,4-dienoate <=> 4-Hydroxy-2-oxohexanoic acid. Reaction R05864. No gene is listed for this step.
Step 13: 4-Hydroxy-2-oxohexanoic acid <=> Pyruvate + Propanal. Reaction R05298. No gene is listed for this step.
Step 14: Propanal <=> Propanoyl-CoA. Reaction R09097. No gene is listed for this step.

## Phenylacetate degradation, phenylaxetate => acetyl-CoA/succinyl-CoA (module M00878, partly present)
Step 1: Phenylacetic acid <=> Phenylacetyl-CoA. ATP + Phenylacetic acid + CoA <=> AMP + Diphosphate + Phenylacetyl-CoA (R02539, EC 6.2.1.30). Catalysed by phenylacetate-CoA ligase: paaK (CMR15_10539).
Step 2: Phenylacetyl-CoA <=> 2-(1,2-Epoxy-1,2-dihydrophenyl)acetyl-CoA. Phenylacetyl-CoA + Oxygen + NADPH + H+ <=> 2-(1,2-Epoxy-1,2-dihydrophenyl)acetyl-CoA + H2O + NADP+ (R09838, EC 1.14.13.149). Catalysed by ring-1,2-phenylacetyl-CoA epoxidase subunit PaaA: paaA (CMR15_mp10553); ring-1,2-phenylacetyl-CoA epoxidase subunit PaaB: paaB (CMR15_mp10554); ring-1,2-phenylacetyl-CoA epoxidase subunit PaaC: paaC (CMR15_mp10555); ring-1,2-phenylacetyl-CoA epoxidase subunit PaaD: paaD (CMR15_mp10556); ring-1,2-phenylacetyl-CoA epoxidase subunit PaaE: paaE (CMR15_mp10557).
Step 3: 2-(1,2-Epoxy-1,2-dihydrophenyl)acetyl-CoA <=> 2-Oxepin-2(3H)-ylideneacetyl-CoA (R09837, EC 5.3.3.18). Catalysed by 2-(1,2-epoxy-1,2-dihydrophenyl)acetyl-CoA isomerase: paaG (CMR15_10541).
Step 4: 2-Oxepin-2(3H)-ylideneacetyl-CoA <=> 3-Oxo-5,6-dehydrosuberyl-CoA semialdehyde. Reaction R09836. No gene is listed for this step.
Step 5: 3-Oxo-5,6-dehydrosuberyl-CoA semialdehyde <=> 3-Oxo-5,6-dehydrosuberyl-CoA. Reaction R09820. No gene is listed for this step.
Step 6: 3-Oxo-5,6-dehydrosuberyl-CoA <=> 5-Carboxy-2-pentenoyl-CoA. 3-Oxo-5,6-dehydrosuberyl-CoA + CoA <=> 5-Carboxy-2-pentenoyl-CoA + Acetyl-CoA (R09839, EC 2.3.1.223). Catalysed by 2-(1,2-epoxy-1,2-dihydrophenyl)acetyl-CoA isomerase: paaG.
Step 7: 5-Carboxy-2-pentenoyl-CoA <=> (3S)-3-Hydroxyadipyl-CoA. 5-Carboxy-2-pentenoyl-CoA + H2O <=> (3S)-3-Hydroxyadipyl-CoA (R06942, EC 4.2.1.17). Catalysed by enoyl-CoA hydratase: paaF (CMR15_10542).
Step 8: (3S)-3-Hydroxyadipyl-CoA <=> 3-Oxoadipyl-CoA. (3S)-3-Hydroxyadipyl-CoA + NAD+ <=> 3-Oxoadipyl-CoA + NADH + H+ (R06941, EC 1.1.1.157). Catalysed by 3-hydroxybutyryl-CoA dehydrogenase: paaH (CMR15_11361), CMR15_30702.
Step 9: 3-Oxoadipyl-CoA <=> Succinyl-CoA. Succinyl-CoA + Acetyl-CoA <=> CoA + 3-Oxoadipyl-CoA (R00829, EC 2.3.1.16, 2.3.1.174). Catalysed by acetyl-CoA acyltransferase: CMR15_11770, fadA (CMR15_30431); 3-oxoadipyl-CoA thiolase: pcaF (CMR15_11123).

## Formaldehyde assimilation, serine pathway (module M00346, partly present)
Step 1: Glycine <=> L-Serine. 5,10-Methylenetetrahydrofolate + Glycine + H2O <=> Tetrahydrofolate + L-Serine (R00945, EC 2.1.2.1). Catalysed by glycine hydroxymethyltransferase: glyA (CMR15_30182).
Step 2: L-Serine <=> Hydroxypyruvate. Reaction R00588. No gene is listed for this step.
Step 3: Hydroxypyruvate <=> D-Glycerate. D-Glycerate + NAD+ <=> Hydroxypyruvate + NADH + H+ (R01388, EC 1.1.1.81). Catalysed by glyoxylate/hydroxypyruvate/2-ketogluconate reductase: gyaR (CMR15_20151), CMR15_mp20026; glyoxylate/hydroxypyruvate reductase: CMR15_30685, CMR15_mp20128.
Step 4: D-Glycerate <=> 2-Phospho-D-glycerate. D-Glycerate + ATP <=> 2-Phospho-D-glycerate + ADP (R08572, EC 2.7.1.165). Catalysed by glycerate 2-kinase: ttuD (CMR15_30418), ttuD (CMR15_mp30097).
Step 5: 2-Phospho-D-glycerate <=> Phosphoenolpyruvate. 2-Phospho-D-glycerate <=> Phosphoenolpyruvate + H2O (R00658, EC 4.2.1.11). Catalysed by enolase 1/2/3: eno (CMR15_20333).
Step 6: Phosphoenolpyruvate <=> Oxaloacetate. Reaction R00345 (ppc), as in step 3 of module M00173.
Step 7: Oxaloacetate <=> (S)-Malate. Reaction R00342 (mdh), as in step 8 of module M00982.
Step 8: (S)-Malate <=> L-Malyl-CoA. Reaction R01256. No gene is listed for this step.
Step 9: L-Malyl-CoA <=> Glyoxylate. Reaction R00473. No gene is listed for this step.
Step 10: Glyoxylate <=> Glycine. Reaction R00588. No gene is listed for this step.

## Denitrification, nitrate => nitrogen (module M00529, partly present)
Step 1: Nitrate <=> Nitrite. Reaction R00798 (narG, narH, napA, narI), as in step 1 of module M00530.
Step 2: Nitrite <=> Nitric oxide. Nitric oxide + H2O + Ferricytochrome c <=> Nitrite + Ferrocytochrome c + H+ (R00783, EC 1.7.2.1). Catalysed by nitrite reductase (NO-forming): aniA (CMR15_mp30147). Alternatively: Nitric oxide + H2O + Oxidized azurin <=> Nitrite + Reduced azurin + H+ (R00785, EC 1.7.2.1). Catalysed by nitrite reductase (NO-forming): aniA.
Step 3: Nitric oxide <=> Nitrous oxide. 2 Nitric oxide + 2 Ferrocytochrome c + 2 H+ <=> Nitrous oxide + 2 Ferricytochrome c + H2O (R00294, EC 1.7.2.5). Catalysed by nitric oxide reductase subunit B: norB (CMR15_mp30149).
Step 4: Nitrous oxide <=> Nitrogen. Nitrogen + 2 Ferricytochrome c + H2O <=> Nitrous oxide + 2 Ferrocytochrome c + 2 H+ (R02804, EC 1.7.2.4). Catalysed by nitrous-oxide reductase: nosZ (CMR15_mp30016).

## Assimilatory sulfate reduction, sulfate => H2S (module M00176, partly present)
Step 1: Sulfate <=> Adenylyl sulfate. ATP + Sulfate <=> Diphosphate + Adenylyl sulfate (R00529, EC 2.7.7.4). Catalysed by sulfate adenylyltransferase subunit 1: cysN (CMR15_10957); sulfate adenylyltransferase subunit 2: cysD (CMR15_10956).
Step 2: Adenylyl sulfate <=> 3'-Phosphoadenylyl sulfate. ATP + Adenylyl sulfate <=> ADP + 3'-Phosphoadenylyl sulfate (R00509, EC 2.7.1.25). Catalysed by adenylylsulfate kinase: cysC (CMR15_10226), cysC (CMR15_mp10135).
Step 3: 3'-Phosphoadenylyl sulfate <=> Sulfite. Thioredoxin + 3'-Phosphoadenylyl sulfate <=> Thioredoxin disulfide + Sulfite + Adenosine 3',5'-bisphosphate (R02021, EC 1.8.4.8). Catalysed by phosphoadenosine phosphosulfate reductase: cysH (CMR15_10955).
Step 4: Sulfite <=> Hydrogen sulfide. Hydrogen sulfide + 3 NADP+ + 3 H2O <=> Sulfite + 3 NADPH + 3 H+ (R00858, EC 1.8.1.2). Catalysed by sulfite reductase (NADPH) hemoprotein beta-component: cysI (CMR15_10953), cysI (CMR15_20700).

## Dimethylsulfoniopropionate (DMSP) degradation, demethylation pathway, DMSP => methanethiol (module M00990, partly present)
Step 1: S,S-Dimethyl-beta-propiothetin <=> 3-(Methylthio)propanoate. Reaction R10333. No gene is listed for this step.
Step 2: 3-(Methylthio)propanoate <=> 3-(Methylthio)propanoyl-CoA. ATP + 3-(Methylthio)propanoate + CoA <=> AMP + Diphosphate + 3-(Methylthio)propanoyl-CoA (R10820, EC 6.2.1.44). Catalysed by 3-(methylthio)propionyl---CoA ligase: alkK (CMR15_11758).
Step 3: 3-(Methylthio)propanoyl-CoA <=> 3-(Methylthio)acryloyl-CoA. 3-(Methylthio)propanoyl-CoA + Acceptor <=> 3-(Methylthio)acryloyl-CoA + Reduced acceptor (R11130, EC 1.3.99.41). Catalysed by 3-(methylsulfanyl)propanoyl-CoA dehydrogenase: CMR15_20042, CMR15_30433.
Step 4: 3-(Methylthio)acryloyl-CoA <=> Methanethiol + Acetaldehyde. Reaction R10936. No gene is listed for this step.

## Further reactions
  Acetyl-CoA <=> Malonyl-CoA. ATP + Acetyl-CoA + HCO3- <=> ADP + Orthophosphate + Malonyl-CoA (R00742, EC 6.4.1.2). Catalysed by acetyl-CoA carboxylase, biotin carboxylase subunit: accC (CMR15_10630), accC (CMR15_mp20021); acetyl-CoA carboxylase carboxyl transferase subunit alpha: accA (CMR15_20375); acetyl-CoA carboxylase carboxyl transferase subunit beta: accD (CMR15_11395); acetyl-CoA carboxylase biotin carboxyl carrier protein: accB (CMR15_10631), CMR15_mp20018, accB (CMR15_mp20022).
  3-Hydroxypropionyl-CoA <=> Propenoyl-CoA. 3-Hydroxypropionyl-CoA <=> Propenoyl-CoA + H2O (R03045, EC 4.2.1.17). Catalysed by enoyl-CoA hydratase: paaF.
  Propenoyl-CoA <=> Propanoyl-CoA. Propanoyl-CoA + NADP+ <=> Propenoyl-CoA + NADPH + H+ (R00919, EC 1.3.1.-). Catalysed by acrylyl-CoA reductase (NADPH): CMR15_10522.
  Crotonoyl-CoA <=> (S)-3-Hydroxybutanoyl-CoA. (S)-3-Hydroxybutanoyl-CoA <=> Crotonoyl-CoA + H2O (R03026, EC 4.2.1.17). Catalysed by enoyl-CoA hydratase: paaF.
  (S)-3-Hydroxybutanoyl-CoA <=> Acetoacetyl-CoA. (S)-3-Hydroxybutanoyl-CoA + NAD+ <=> Acetoacetyl-CoA + NADH + H+ (R01975, EC 1.1.1.35). Catalysed by 3-hydroxyacyl-CoA dehydrogenase: fadB (CMR15_11768), CMR15_30432.
  Acetoacetyl-CoA <=> Acetyl-CoA. 2 Acetyl-CoA <=> CoA + Acetoacetyl-CoA (R00238, EC 2.3.1.16, 2.3.1.9). Catalysed by acetyl-CoA C-acetyltransferase: phaA (CMR15_11635), CMR15_11770, CMR15_30671; acetyl-CoA acyltransferase: CMR15_11770, fadA.
  Acetoacetyl-CoA <=> (R)-3-Hydroxybutanoyl-CoA. (R)-3-Hydroxybutanoyl-CoA + NADP+ <=> Acetoacetyl-CoA + NADPH + H+ (R01977, EC 1.1.1.36). Catalysed by acetoacetyl-CoA reductase: phaB (CMR15_11636).
  Oxaloacetate + Acetyl-CoA <=> Citrate. Citrate + CoA <=> Acetyl-CoA + H2O + Oxaloacetate (R00351, EC 2.3.3.1, 2.3.3.5). Catalysed by citrate synthase: gltA (CMR15_11383); 2-methylcitrate synthase: prpC.
  Isocitrate <=> Oxalosuccinate. Isocitrate + NADP+ <=> Oxalosuccinate + NADPH + H+ (R01899, EC 1.1.1.42). Catalysed by isocitrate dehydrogenase: icd.
  Oxalosuccinate <=> 2-Oxoglutarate. Oxalosuccinate <=> 2-Oxoglutarate + CO2 (R00268, EC 1.1.1.42). Catalysed by isocitrate dehydrogenase: icd.
